Methionine Metabolism in Helicobacter macacae MIT 99 5501
Subsystem of EMBL GEMs Helicobacter macacae MIT 99 5501, a genome-scale metabolic model of Helicobacter macacae MIT 99 5501. It holds 18 reactions and 9 genes.
The model file names no subsystems; reactions are grouped by the subsystem or pathway that their identifiers have in BiGG, VMH, KEGG or MetaCyc, so a group may be only a fragment of its pathway.

reaction | equation | compartment | EC | gene rule | PMID
Adenosylhomocysteinase | S-Adenosyl-L-homocysteine + H2O <=> Adenosine + L-Homocysteine | cytosol | 3.3.1.1 | - | -
Cystathionine beta synthase | L-Homocysteine + L-Serine => L-Cystathionine + H2O | cytosol | 4.2.1.22 | WP_023927756.1 | -
Cystathionine g lyase | L-Cystathionine + H2O => 2-Oxobutanoate + L-Cysteine + Ammonium | cytosol | 4.4.1.1 | WP_023927757.1 | -
Methionine synthase | 5-Methyltetrahydrofolate + L-Homocysteine => H+ + L-Methionine + 5,6,7,8-Tetrahydrofolate | cytosol | 2.1.1.13 | WP_023927783.1 | -
Methionine adenosyltransferase | ATP + H2O + L-Methionine => S-Adenosyl-L-methionine + Phosphate + Diphosphate | cytosol | 2.5.1.6 | WP_023928157.1 | -
Methionine oxidation (spontaneous) | Hydrogen peroxide + L-Methionine => H2O + L-Methionine Sulfoxide | cytosol | - | none (spontaneous) | -
L-methionine-S-oxide reductase | L-Methionine Sulfoxide + Reduced thioredoxin => H2O + L-Methionine + Oxidized thioredoxin | cytosol | 1.8.4.14 | WP_023928789.1 | -
Methionine oxidation 2 (spontaneous) | Hydrogen peroxide + L-Methionine => H2O + L-methionine-R-sulfoxide | cytosol | - | none (spontaneous) | -
L-methionine-R-sulfoxide reductase | L-methionine-R-sulfoxide + Reduced thioredoxin => H2O + L-Methionine + Oxidized thioredoxin | cytosol | 1.8.4.14 | WP_023928789.1 | -
METS | 5-Methyltetrahydrofolate + L-Homocysteine => L-Methionine + 5,6,7,8-Tetrahydrofolate | cytosol | 2.1.1.13 | WP_023927783.1 | -
S-adenosylhomocysteine nucleosidase | S-Adenosyl-L-homocysteine + H2O => Adenine + S-Ribosyl-L-homocysteine | cytosol | 3.2.2.9 | WP_023927192.1 | -
S-ribosylhomocysteine cleavage enzyme | S-Ribosyl-L-homocysteine => 4,5-dihydroxy-2,3-pentanedione + L-Homocysteine | cytosol | 4.4.1.21 | WP_023927378.1 | -
4,5-dihydroxy-2,3-pentanedione cyclization (spontaneous) | 4,5-dihydroxy-2,3-pentanedione => (2R,4S)-2-methyl-2,4-dihydroxydihydrofuran-3-one | cytosol | - | none (spontaneous) | -
(2R,4S)-2-methyl-2,3,3,4-tetrahydroxytetrahydrofuran synthesis (spontaneous) | H2O + (2R,4S)-2-methyl-2,4-dihydroxydihydrofuran-3-one => (2R,4S)-2-methyl-2,3,3,4-tetrahydroxytetrahydrofuran | cytosol | - | none (spontaneous) | -
Homoserine O trans acetylase | Acetyl-CoA + L-Homoserine <=> Coenzyme A + O Acetyl L homoserine | cytosol | 2.3.1.31 | WP_023928321.1 or WP_023928324.1 | -
O acetylhomoserine  thiol  lyase | Hydrogen sulfide + O Acetyl L homoserine => Acetate + H+ + L-Homocysteine | cytosol | 2.5.1.49 | WP_023928324.1 | -
Homoserine O-succinyltransferase | L-Homoserine + Succinyl-CoA => Coenzyme A + O-Succinyl-L-homoserine | cytosol | 2.3.1.46 | WP_023928321.1 | -
O-succinylhomoserine lyase (H2S) | Hydrogen sulfide + O-Succinyl-L-homoserine => H+ + L-Homocysteine + Succinate | cytosol | 2.5.1.48 | WP_023928324.1 | -